Threonine and Lysine Metabolism in an organism or community that the file does not name
Subsystem of iGint (maureencarey/paradigm), a genome-scale metabolic model of an organism or community that the file does not name. It holds 3 reactions and 1 gene.
The model file names no subsystems; reactions are grouped by the subsystem or pathway that their identifiers have in BiGG, VMH, KEGG or MetaCyc, so a group may be only a fragment of its pathway.

1. L-allo-threonine dehydrogenase, EC 1.1.1.381
   L-Allo-threonine + Nicotinamide adenine dinucleotide phosphate -> L-2-Amino-3-oxobutanoate + H+ + Nicotinamide adenine dinucleotide phosphate - reduced  (cytoplasm)
   Rhea 30056, 30055; KEGG R10851; MetaNetX MNXR96121

2. Diaminopimelate decarboxylase, EC 4.1.1.20
   Meso-2,6-Diaminoheptanedioate + H+ -> CO2 + L-Lysine  (cytoplasm)
   Rhea 15104, 15101; KEGG R00451; MetaNetX MNXR97141

3. Aspartate-semialdehyde dehydrogenase, EC 1.2.1.11
   L-Aspartate 4-semialdehyde + Nicotinamide adenine dinucleotide phosphate + Phosphate -> 4-Phospho-L-aspartate + H+ + Nicotinamide adenine dinucleotide phosphate - reduced  (cytoplasm)
   Genes: GLP15_4835
   Rhea 24286, 24287; KEGG R02291; MetaNetX MNXR96039